585538.3 (emmamglass/PATHGENN): Valine, leucine and isoleucine biosynthesis
Organism: Helicobacter pylori 83
7 reactions and 1 gene.
The model file names no subsystems; reactions are grouped by the subsystem or pathway that their identifiers have in BiGG, VMH, KEGG or MetaCyc, so a group may be only a fragment of its pathway.
The model names genes by KEGG entries, such as hpx:HMPREF0462_0388. These are probably homologs, not this organism's own genes.

1. (R)-2,3-Dihydroxy-3-methylbutanoate:NADP+ oxidoreductase (isomerizing) (rxn35351_c), EC 1.1.1.86
   (2S)-2-hydroxy-2-methyl-3-oxobutanoate + NADPH + H+ ⇌ (2R)-2,3-dihydroxy-3-methylbutanoate + NADP  (cytosol)
   Genes: hpx:HMPREF0462_0388

2. (S)-2-Acetolactate methylmutase (rxn32500_c), EC 1.1.1.86, 5.4.99.3
   (2S)-2-hydroxy-2-methyl-3-oxobutanoate ⇌ 2-Oxo-3-hydroxyisovalerate  (cytosol)
   Genes: hpx:HMPREF0462_0388

3. (R)-2,3-Dihydroxy-3-methylbutanoate:NADP+ oxidoreductase (rxn31783_c), EC 1.1.1.86
   NADP + 2,3-Dihydroxy-isovalerate ⇌ NADPH + H+ + 2-Oxo-3-hydroxyisovalerate  (cytosol)
   Genes: hpx:HMPREF0462_0388

4. (R)-2,3-Dihydroxy-3-methylpentanoate:NADP+ oxidoreductase (rxn31982_c), EC 1.1.1.86
   2,3-Dihydroxy-3-methylvalerate + NADP ⇌ NADPH + H+ + (R)-3-Hydroxy-3-methyl-2-oxopentanoate  (cytosol)
   Genes: hpx:HMPREF0462_0388

5. (S)-2-Aceto-2-hydroxybutanoate:NADP+ oxidoreductase (isomerizing) (rxn32798_c), EC 1.1.1.86, 5.4.99.3
   2-Aceto-2-hydroxybutanoate ⇌ (R)-3-Hydroxy-3-methyl-2-oxopentanoate  (cytosol)
   Genes: hpx:HMPREF0462_0388

6. 2-aceto-2-hydroxy-butyrate synthase (rxn19030_c), EC 2.2.1.6
   Pyruvate + H+ + 2-Oxobutyrate ⇌ CO2 + 2-Aceto-2-hydroxybutanoate  (cytosol)

7. (R)-2,3-Dihydroxy-3-methylpentanoate hydro-lyase (rxn03437_c), EC 4.2.1.9
   2,3-Dihydroxy-3-methylvalerate → H2O + 3MOP  (cytosol)